Pathway: Microbial metabolism in diverse environments - Malacoplasma iowae
KEGG pathway miw01120
Organism: Malacoplasma iowae (Prokaryotes > Bacteria > Mycoplasmatota > Malacoplasma)
The steps and any description are KEGG's general ones. This genome's genes are matched to them by orthology.
Class: Pathway map

Phosphate acetyltransferase-acetate kinase pathway, acetyl-CoA => acetate (module M00579, complete in this genome)
Step 1: Acetyl-CoA <=> Acetyl phosphate. Acetyl-CoA + Orthophosphate <=> CoA + Acetyl phosphate (R00230, EC 2.3.1.8). Catalysed by phosphate acetyltransferase: pta (EER00_00345).
Step 2: Acetyl phosphate <=> Acetate. ATP + Acetate <=> ADP + Acetyl phosphate (R00315, EC 2.7.2.1). Catalysed by acetate kinase: EER00_02295.

Reductive pentose phosphate cycle (Calvin cycle) (module M00165, partly present)
Step 1: CO2 + D-Ribulose 1,5-bisphosphate <=> 3-Phospho-D-glycerate. Reaction R00024. No gene is listed for this step.
Step 2: 3-Phospho-D-glycerate <=> 3-Phospho-D-glyceroyl phosphate. ATP + 3-Phospho-D-glycerate <=> ADP + 3-Phospho-D-glyceroyl phosphate (R01512, EC 2.7.2.3). Catalysed by phosphoglycerate kinase: EER00_03950.
Step 3: 3-Phospho-D-glyceroyl phosphate <=> D-Glyceraldehyde 3-phosphate. D-Glyceraldehyde 3-phosphate + Orthophosphate + NAD+ <=> 3-Phospho-D-glyceroyl phosphate + NADH + H+ (R01061, EC 1.2.1.12). Catalysed by glyceraldehyde 3-phosphate dehydrogenase (phosphorylating): gap (EER00_03945).
Step 4: D-Glyceraldehyde 3-phosphate <=> Glycerone phosphate (R01015, EC 5.3.1.1). Catalysed by triosephosphate isomerase (TIM): EER00_03555, tpiA (EER00_04280).
Step 5: D-Glyceraldehyde 3-phosphate + Glycerone phosphate <=> D-Fructose 1,6-bisphosphate. D-Fructose 1,6-bisphosphate <=> Glycerone phosphate + D-Glyceraldehyde 3-phosphate (R01068, EC 4.1.2.13). Catalysed by fructose-bisphosphate aldolase, class II: fba (EER00_03430).
Step 6: D-Fructose 1,6-bisphosphate <=> D-Fructose 6-phosphate. Reaction R00762. No gene is listed for this step.
Step 7: D-Fructose 6-phosphate + D-Glyceraldehyde 3-phosphate <=> D-Erythrose 4-phosphate + D-Xylulose 5-phosphate (R01067, EC 2.2.1.1). Catalysed by transketolase: tkt (EER00_01240).
Step 8: D-Erythrose 4-phosphate + Glycerone phosphate <=> Sedoheptulose 1,7-bisphosphate. Sedoheptulose 1,7-bisphosphate <=> Glycerone phosphate + D-Erythrose 4-phosphate (R01829, EC 4.1.2.13). Catalysed by fructose-bisphosphate aldolase, class II: fba.
Step 9: From the product of step 7: D-Erythrose 4-phosphate + D-Fructose 6-phosphate <=> Sedoheptulose 7-phosphate + D-Glyceraldehyde 3-phosphate. Reaction R08575. No gene is listed for this step.
Step 10: From the product of step 8: Sedoheptulose 1,7-bisphosphate <=> Sedoheptulose 7-phosphate. Reaction R01845. No gene is listed for this step.
Step 11: Sedoheptulose 7-phosphate + D-Glyceraldehyde 3-phosphate <=> D-Ribose 5-phosphate + D-Xylulose 5-phosphate (R01641, EC 2.2.1.1). Catalysed by transketolase: tkt.
Step 12: D-Ribose 5-phosphate <=> D-Ribulose 5-phosphate (R01056, EC 5.3.1.6). Catalysed by ribose 5-phosphate isomerase B: EER00_04990.
Step 13: From the product of step 11: D-Xylulose 5-phosphate <=> D-Ribulose 5-phosphate. D-Ribulose 5-phosphate <=> D-Xylulose 5-phosphate (R01529, EC 5.1.3.1). Catalysed by ribulose-phosphate 3-epimerase: EER00_00240, EER00_03885.
Step 14: D-Ribulose 5-phosphate <=> D-Ribulose 1,5-bisphosphate. Reaction R01523. No gene is listed for this step.

Pentose phosphate pathway (Pentose phosphate cycle) (module M00004, partly present)
Step 1: beta-D-Glucose 6-phosphate <=> D-Glucono-1,5-lactone 6-phosphate. Reaction R02736 or R10907. No gene is listed for this step.
Step 2: D-Glucono-1,5-lactone 6-phosphate <=> 6-Phospho-D-gluconate. Reaction R02035. No gene is listed for this step.
Step 3: 6-Phospho-D-gluconate <=> D-Ribulose 5-phosphate. 6-Phospho-D-gluconate + NADP+ <=> D-Ribulose 5-phosphate + CO2 + NADPH + H+ (R01528, EC 1.1.1.44). Catalysed by 6-phosphogluconate dehydrogenase: gnd (EER00_03045). Alternatively: 6-Phospho-D-gluconate + NAD+ <=> D-Ribulose 5-phosphate + CO2 + NADH + H+ (R10221, EC 1.1.1.343). Catalysed by 6-phosphogluconate dehydrogenase: gnd.
Step 4: D-Ribulose 5-phosphate <=> D-Xylulose 5-phosphate. Reaction R01529 (EER00_00240, EER00_03885), as in step 13 of module M00165.
Step 5: From the product of step 3: D-Ribulose 5-phosphate <=> D-Ribose 5-phosphate. Reaction R01056 (EER00_04990), as in step 12 of module M00165.
Step 6: D-Ribose 5-phosphate + D-Xylulose 5-phosphate <=> Sedoheptulose 7-phosphate + D-Glyceraldehyde 3-phosphate. Reaction R01641 (tkt), as in step 11 of module M00165.
Step 7: Sedoheptulose 7-phosphate + D-Glyceraldehyde 3-phosphate <=> D-Erythrose 4-phosphate + D-Fructose 6-phosphate. Reaction R08575. No gene is listed for this step.
Step 8: D-Erythrose 4-phosphate + D-Xylulose 5-phosphate <=> D-Fructose 6-phosphate + D-Glyceraldehyde 3-phosphate. Reaction R01067 (tkt), as in step 7 of module M00165.
Step 9: D-Fructose 6-phosphate <=> alpha-D-Glucose 6-phosphate. alpha-D-Glucose 6-phosphate <=> D-Fructose 6-phosphate (R13199, EC 5.3.1.9). Catalysed by glucose-6-phosphate isomerase: EER00_04955.
Step 10: alpha-D-Glucose 6-phosphate <=> beta-D-Glucose 6-phosphate (R02739, EC 5.3.1.9). Catalysed by glucose-6-phosphate isomerase: EER00_04955.

Further reactions
  Acetyl-CoA <=> Pyruvate. 2 Reduced ferredoxin + Acetyl-CoA + CO2 + 2 H+ <=> 2 Oxidized ferredoxin + Pyruvate + CoA (R01196, EC 1.2.7.1). Catalysed by pyruvate ferredoxin oxidoreductase gamma subunit: EER00_01175.
  2-Phospho-D-glycerate <=> Phosphoenolpyruvate. 2-Phospho-D-glycerate <=> Phosphoenolpyruvate + H2O (R00658, EC 4.2.1.11). Catalysed by enolase 1/2/3: eno (EER00_04290).
  Formate + Tetrahydrofolate <=> 10-Formyltetrahydrofolate. Tetrahydrofolate + Formate + ATP <=> ADP + Orthophosphate + 10-Formyltetrahydrofolate (R00943, EC 6.3.4.3). Catalysed by formate--tetrahydrofolate ligase: EER00_00945.
  10-Formyltetrahydrofolate <=> 5,10-Methenyltetrahydrofolate. 5,10-Methenyltetrahydrofolate + H2O <=> 10-Formyltetrahydrofolate + H+ (R01655, EC 3.5.4.9). Catalysed by methylenetetrahydrofolate dehydrogenase (NADP+) / methenyltetrahydrofolate cyclohydrolase: EER00_00195, EER00_05275, EER00_05280.
  5,10-Methenyltetrahydrofolate <=> 5,10-Methylenetetrahydrofolate. 5,10-Methylenetetrahydrofolate + NADP+ <=> 5,10-Methenyltetrahydrofolate + NADPH (R01220, EC 1.5.1.5). Catalysed by methylenetetrahydrofolate dehydrogenase (NADP+) / methenyltetrahydrofolate cyclohydrolase: EER00_00195, EER00_05275, EER00_05280.
  Ascorbate <=> L-Ascorbate 6-phosphate. Protein N(pi)-phospho-L-histidine + Ascorbate <=> Protein histidine + L-Ascorbate 6-phosphate (R07671, EC 2.7.1.194). Catalysed by ascorbate PTS system EIIA or EIIAB component: EER00_00220, EER00_05310; ascorbate PTS system EIIB component: EER00_00225, EER00_05315; ascorbate PTS system EIIC component: EER00_00230.
  D-Fructose 6-phosphate <=> D-Fructose 1,6-bisphosphate. ATP + D-Fructose 6-phosphate <=> ADP + D-Fructose 1,6-bisphosphate (R00756, EC 2.7.1.11). Catalysed by 6-phosphofructokinase 1: EER00_04905.
  Acetaldehyde <=> Acetate. Acetaldehyde + NAD+ + H2O <=> Acetate + NADH + H+ (R00710, EC 1.2.1.3). Catalysed by aldehyde dehydrogenase (NAD+): EER00_00720, EER00_01560.
  Pyruvate <=> Phosphoenolpyruvate. ATP + Pyruvate <=> ADP + Phosphoenolpyruvate (R00200, EC 2.7.1.40). Catalysed by pyruvate kinase: pyk (EER00_02905).
  Pyruvate <=> Acetyl-CoA. Pyruvate + CoA + NAD+ <=> Acetyl-CoA + CO2 + NADH + H+ (R00209, EC 1.2.1.104). Catalysed by pyruvate dehydrogenase E1 component subunit alpha: pdhA (EER00_00355); pyruvate dehydrogenase E1 component subunit beta: EER00_00360; dihydrolipoyl dehydrogenase: lpdA (EER00_00370); pyruvate dehydrogenase E2 component (dihydrolipoyllysine-residue acetyltransferase): EER00_00365.
  2-Oxoglutarate <=> Succinyl-CoA. 2-Oxoglutarate + CoA + NAD+ <=> Succinyl-CoA + CO2 + NADH + H+ (R08549, EC 1.2.1.105). Catalysed by dihydrolipoyl dehydrogenase: lpdA.
  L-Glutamate <=> L-Glutamyl-tRNA(Glu). tRNA(Glu) + L-Glutamate + ATP <=> L-Glutamyl-tRNA(Glu) + Diphosphate + AMP (R05578, EC 6.1.1.17, 6.1.1.24). Catalysed by glutamyl-tRNA synthetase: gltX (EER00_03445).
  D-Glyceraldehyde 3-phosphate <=> 3-Phospho-D-glycerate. D-Glyceraldehyde 3-phosphate + NADP+ + H2O <=> 3-Phospho-D-glycerate + NADPH + H+ (R01058, EC 1.2.1.9). Catalysed by glyceraldehyde-3-phosphate dehydrogenase (NADP+): EER00_00445.
  2-Phospho-D-glycerate <=> 3-Phospho-D-glycerate (R01518, EC 5.4.2.12). Catalysed by 2,3-bisphosphoglycerate-independent phosphoglycerate mutase: EER00_03550, gpmI (EER00_04285).
  alpha-D-Glucose 6-phosphate <=> beta-D-Fructose 6-phosphate (R02740, EC 5.3.1.9). Catalysed by glucose-6-phosphate isomerase: EER00_04955.
  3'-Phosphoadenylyl sulfate <=> Adenylyl sulfate. 3'-Phosphoadenylyl sulfate + H2O <=> Adenylyl sulfate + Orthophosphate (R00508, EC 3.1.3.7). Catalysed by bifunctional oligoribonuclease and PAP phosphatase NrnA: EER00_03895.
  Carbamoyl phosphate <=> Ammonia + CO2. ATP + Ammonia + HCO3- <=> ADP + Carbamoyl phosphate + H2O (R00150, EC 2.7.2.2). Catalysed by carbamate kinase: EER00_03350.
  D-Glucose 1-phosphate <=> UDP-glucose. UTP + D-Glucose 1-phosphate <=> Diphosphate + UDP-glucose (R00289, EC 2.7.7.9). Catalysed by UTP--glucose-1-phosphate uridylyltransferase: galU (EER00_02530), EER00_03055.
  D-Fructose 1-phosphate <=> Glycerone phosphate. D-Fructose 1-phosphate <=> Glycerone phosphate + D-Glyceraldehyde (R02568, EC 4.1.2.13). Catalysed by fructose-bisphosphate aldolase, class II: fba.
  (S)-Lactate <=> Pyruvate. (S)-Lactate + NAD+ <=> Pyruvate + NADH + H+ (R00703, EC 1.1.1.27). Catalysed by L-lactate dehydrogenase: EER00_03625.
  D-Fructose <=> D-Fructose 1-phosphate. Protein N(pi)-phospho-L-histidine + D-Fructose <=> Protein histidine + D-Fructose 1-phosphate (R03232, EC 2.7.1.202). Catalysed by fructose PTS system EIIBC or EIIC component: EER00_01165.
  D-Allose 6-phosphate <=> D-Allulose 6-phosphate (R09030, EC 5.3.1.6). Catalysed by ribose 5-phosphate isomerase B: EER00_04990.
  Chloroacetaldehyde <=> Chloroacetic acid. Chloroacetaldehyde + NAD+ + H2O <=> Chloroacetic acid + NADH + H+ (R05286, EC 1.2.1.3). Catalysed by aldehyde dehydrogenase (NAD+): EER00_00720, EER00_01560.
  trans-3-Chloroallyl aldehyde <=> trans-3-Chloroacrylic acid. trans-3-Chloroallyl aldehyde + H2O <=> trans-3-Chloroacrylic acid + 2 H+ (R05237, EC 1.2.1.3). Catalysed by aldehyde dehydrogenase (NAD+): EER00_00720, EER00_01560.
  cis-3-Chloroallyl aldehyde <=> cis-3-Chloroacrylic acid. cis-3-Chloroallyl aldehyde + H2O <=> cis-3-Chloroacrylic acid + 2 H+ (R05238, EC 1.2.1.3). Catalysed by aldehyde dehydrogenase (NAD+): EER00_00720, EER00_01560.
  2,4-Diamino-6-nitrotoluene <=> 2,4-Diamino-6-hydroxylaminotoluene (R08034, EC 1.2.7.1). Catalysed by pyruvate ferredoxin oxidoreductase gamma subunit: EER00_01175.

Modules complete in this genome
  Phosphate acetyltransferase-acetate kinase pathway, acetyl-CoA => acetate (M00579)
